One subsystem of SRR9205936.asm1 (Gibbons-Lab/2021_microbiome_course_data), a genome-scale metabolic model of an organism or community that the file does not name: 6 reactions and 1 gene.
The model file names no subsystems; reactions are grouped by the subsystem or pathway that their identifiers have in BiGG, VMH, KEGG or MetaCyc, so a group may be only a fragment of its pathway.

- Betaine aldehyde + H2O + NADP+ => Glycine betaine + 2 H+ + NADPH in the cytosol. Betaine-aldehyde dehydrogenase (EC 1.2.1.8), no gene assigned. Rhea 30067, 30068; KEGG R02566; MetaNetX MNXR96238.
- Choline sulfate + H2O => Choline + H+ + Sulfate in the cytosol. CHOLINE-SULFATASE-RXN (EC 3.1.6.6), encoded by k141_36_118. Rhea 20820, 20821; KEGG R01028; MetaNetX MNXR96704.
- L-Carnitine + NAD+ => 3 dehydrocarnitine + H+ + NADH in the cytosol. Carnitine 3 dehydrogenase, no gene assigned.
- 3 dehydrocarnitine + Succinyl-CoA => 3 dehydrocarnitine coenzyme A + Succinate in the cytosol. 3 oxoacid CoA transferase  Succinyl CoA dehydrocarnitine, no gene assigned.
- CoA + 3 dehydrocarnitine coenzyme A <=> Acetyl-CoA + Glycine betaine coenzyme A in the cytosol. Glycine betaine CoA C acetyltransferase, no gene assigned.
- Glycine betaine coenzyme A + H2O => CoA + Glycine betaine + H+ in the cytosol. Glycine betaine CoA thioesterase, no gene assigned.

Subsystem: Alternate Carbon and Nitrogen source, Amines and Polyamines Metabolism